Pathway: Fatty acid metabolism - Syngnathoides biaculeatus (alligator pipefish)
KEGG pathway sbia01212
Organism: Syngnathoides biaculeatus (alligator pipefish) (Eukaryotes > Animals > Fishes > other Teleostei)
The steps and any description are KEGG's general ones. This genome's genes are matched to them by orthology.
Class: Pathway map

Fatty acid biosynthesis, elongation (module M00083, complete in this genome)
1. Acetyl-[acyl-carrier protein] + Malonyl-[acyl-carrier protein] => Acetoacetyl-[acp]. Acetyl-[acyl-carrier protein] + Malonyl-[acyl-carrier protein] <=> Acetoacetyl-[acp] + CO2 + Acyl-carrier protein (R04355, EC 2.3.1.179, 2.3.1.85). Catalysed by fatty acid synthase, animal type: fasn (133496083); 3-oxoacyl-[acyl-carrier-protein] synthase II: oxsm (133513191).
2. Acetoacetyl-[acp] => (3R)-3-Hydroxybutanoyl-[acyl-carrier protein]. (3R)-3-Hydroxybutanoyl-[acyl-carrier protein] + NADP+ <=> Acetoacetyl-[acp] + NADPH + H+ (R04533, EC 2.3.1.85). Catalysed by fatty acid synthase, animal type: fasn.
3. (3R)-3-Hydroxybutanoyl-[acyl-carrier protein] => But-2-enoyl-[acyl-carrier protein]. (3R)-3-Hydroxybutanoyl-[acyl-carrier protein] <=> But-2-enoyl-[acyl-carrier protein] + H2O (R04428, EC 2.3.1.85, 4.2.1.-). Catalysed by fatty acid synthase, animal type: fasn; 3-hydroxyacyl-thioester dehydratase, animal type: 133506958.
4. But-2-enoyl-[acyl-carrier protein] => Butyryl-[acp]. Butyryl-[acp] + NADP+ <=> But-2-enoyl-[acyl-carrier protein] + NADPH + H+ (R04430, EC 2.3.1.85, 1.3.1.-). Catalysed by fatty acid synthase, animal type: fasn; mitochondrial enoyl-[acyl-carrier protein] reductase / trans-2-enoyl-CoA reductase: mecr (133501279).
5. Butyryl-[acp] + Malonyl-[acyl-carrier protein] => 3-Oxohexanoyl-[acp]. Butyryl-[acp] + Malonyl-[acyl-carrier protein] <=> 3-Oxohexanoyl-[acp] + CO2 + Acyl-carrier protein (R04952, EC 2.3.1.179, 2.3.1.85). Catalysed by fatty acid synthase, animal type: fasn; 3-oxoacyl-[acyl-carrier-protein] synthase II: oxsm.
6. 3-Oxohexanoyl-[acp] => (3R)-3-Hydroxyhexanoyl-[acyl-carrier protein]. (3R)-3-Hydroxyhexanoyl-[acyl-carrier protein] + NADP+ <=> 3-Oxohexanoyl-[acp] + NADPH + H+ (R04953, EC 2.3.1.85). Catalysed by fatty acid synthase, animal type: fasn.
7. (3R)-3-Hydroxyhexanoyl-[acyl-carrier protein] => trans-Hex-2-enoyl-[acp]. (3R)-3-Hydroxyhexanoyl-[acyl-carrier protein] <=> trans-Hex-2-enoyl-[acp] + H2O (R04954, EC 2.3.1.85, 4.2.1.-). Catalysed by fatty acid synthase, animal type: fasn; 3-hydroxyacyl-thioester dehydratase, animal type: 133506958.
8. trans-Hex-2-enoyl-[acp] => Hexanoyl-[acp]. Hexanoyl-[acp] + NADP+ <=> trans-Hex-2-enoyl-[acp] + NADPH + H+ (R04956, EC 2.3.1.85, 1.3.1.-). Catalysed by fatty acid synthase, animal type: fasn; mitochondrial enoyl-[acyl-carrier protein] reductase / trans-2-enoyl-CoA reductase: mecr.
9. Hexanoyl-[acp] + Malonyl-[acyl-carrier protein] => 3-Oxooctanoyl-[acp]. Hexanoyl-[acp] + Malonyl-[acyl-carrier protein] <=> 3-Oxooctanoyl-[acp] + CO2 + Acyl-carrier protein (R04957, EC 2.3.1.179, 2.3.1.85). Catalysed by fatty acid synthase, animal type: fasn; 3-oxoacyl-[acyl-carrier-protein] synthase II: oxsm.
10. 3-Oxooctanoyl-[acp] => (3R)-3-Hydroxyoctanoyl-[acyl-carrier protein]. (3R)-3-Hydroxyoctanoyl-[acyl-carrier protein] + NADP+ <=> 3-Oxooctanoyl-[acp] + NADPH + H+ (R04536, EC 2.3.1.85). Catalysed by fatty acid synthase, animal type: fasn.
11. (3R)-3-Hydroxyoctanoyl-[acyl-carrier protein] => trans-Oct-2-enoyl-[acp]. (3R)-3-Hydroxyoctanoyl-[acyl-carrier protein] <=> trans-Oct-2-enoyl-[acp] + H2O (R04537, EC 2.3.1.85, 4.2.1.-). Catalysed by fatty acid synthase, animal type: fasn; 3-hydroxyacyl-thioester dehydratase, animal type: 133506958.
12. trans-Oct-2-enoyl-[acp] => Octanoyl-[acp]. Octanoyl-[acp] + NADP+ <=> trans-Oct-2-enoyl-[acp] + NADPH + H+ (R04959, EC 2.3.1.85, 1.3.1.-). Catalysed by fatty acid synthase, animal type: fasn; mitochondrial enoyl-[acyl-carrier protein] reductase / trans-2-enoyl-CoA reductase: mecr.
13. Octanoyl-[acp] + Malonyl-[acyl-carrier protein] => 3-Oxodecanoyl-[acp]. Octanoyl-[acp] + Malonyl-[acyl-carrier protein] <=> 3-Oxodecanoyl-[acp] + CO2 + Acyl-carrier protein (R04960, EC 2.3.1.179, 2.3.1.85). Catalysed by fatty acid synthase, animal type: fasn; 3-oxoacyl-[acyl-carrier-protein] synthase II: oxsm.
14. 3-Oxodecanoyl-[acp] => (3R)-3-Hydroxydecanoyl-[acyl-carrier protein]. (3R)-3-Hydroxydecanoyl-[acyl-carrier protein] + NADP+ <=> 3-Oxodecanoyl-[acp] + NADPH (R04534, EC 2.3.1.85). Catalysed by fatty acid synthase, animal type: fasn.
15. (3R)-3-Hydroxydecanoyl-[acyl-carrier protein] => trans-Dec-2-enoyl-[acp]. (3R)-3-Hydroxydecanoyl-[acyl-carrier protein] <=> trans-Dec-2-enoyl-[acp] + H2O (R04535, EC 2.3.1.85, 4.2.1.-). Catalysed by fatty acid synthase, animal type: fasn; 3-hydroxyacyl-thioester dehydratase, animal type: 133506958.
16. trans-Dec-2-enoyl-[acp] => Decanoyl-[acp]. Decanoyl-[acp] + NADP+ <=> trans-Dec-2-enoyl-[acp] + NADPH + H+ (R04962, EC 2.3.1.85, 1.3.1.-). Catalysed by fatty acid synthase, animal type: fasn; mitochondrial enoyl-[acyl-carrier protein] reductase / trans-2-enoyl-CoA reductase: mecr.
17. Decanoyl-[acp] + Malonyl-[acyl-carrier protein] => 3-Oxododecanoyl-[acp]. Decanoyl-[acp] + Malonyl-[acyl-carrier protein] <=> 3-Oxododecanoyl-[acp] + CO2 + Acyl-carrier protein (R04963, EC 2.3.1.179, 2.3.1.85). Catalysed by fatty acid synthase, animal type: fasn; 3-oxoacyl-[acyl-carrier-protein] synthase II: oxsm.
18. 3-Oxododecanoyl-[acp] => (3R)-3-Hydroxydodecanoyl-[acyl-carrier protein]. (3R)-3-Hydroxydodecanoyl-[acyl-carrier protein] + NADP+ <=> 3-Oxododecanoyl-[acp] + NADPH + H+ (R04964, EC 2.3.1.85). Catalysed by fatty acid synthase, animal type: fasn.
19. (3R)-3-Hydroxydodecanoyl-[acyl-carrier protein] => trans-Dodec-2-enoyl-[acp]. (3R)-3-Hydroxydodecanoyl-[acyl-carrier protein] <=> trans-Dodec-2-enoyl-[acp] + H2O (R04965, EC 2.3.1.85, 4.2.1.-). Catalysed by fatty acid synthase, animal type: fasn; 3-hydroxyacyl-thioester dehydratase, animal type: 133506958.
20. trans-Dodec-2-enoyl-[acp] => Dodecanoyl-[acyl-carrier protein]. Dodecanoyl-[acyl-carrier protein] + NADP+ <=> trans-Dodec-2-enoyl-[acp] + NADPH + H+ (R04725, EC 2.3.1.85, 1.3.1.-). Catalysed by fatty acid synthase, animal type: fasn; mitochondrial enoyl-[acyl-carrier protein] reductase / trans-2-enoyl-CoA reductase: mecr.
21. Dodecanoyl-[acyl-carrier protein] + Malonyl-[acyl-carrier protein] => 3-Oxotetradecanoyl-[acp]. Dodecanoyl-[acyl-carrier protein] + Malonyl-[acyl-carrier protein] <=> 3-Oxotetradecanoyl-[acp] + CO2 + Acyl-carrier protein (R04726, EC 2.3.1.179, 2.3.1.85). Catalysed by fatty acid synthase, animal type: fasn; 3-oxoacyl-[acyl-carrier-protein] synthase II: oxsm.
22. 3-Oxotetradecanoyl-[acp] => (3R)-3-Hydroxytetradecanoyl-[acyl-carrier protein]. (3R)-3-Hydroxytetradecanoyl-[acyl-carrier protein] + NADP+ <=> 3-Oxotetradecanoyl-[acp] + NADPH + H+ (R04566, EC 2.3.1.85). Catalysed by fatty acid synthase, animal type: fasn.
23. (3R)-3-Hydroxytetradecanoyl-[acyl-carrier protein] => trans-Tetradec-2-enoyl-[acp]. (3R)-3-Hydroxytetradecanoyl-[acyl-carrier protein] <=> trans-Tetradec-2-enoyl-[acp] + H2O (R04568, EC 2.3.1.85, 4.2.1.-). Catalysed by fatty acid synthase, animal type: fasn; 3-hydroxyacyl-thioester dehydratase, animal type: 133506958.
24. trans-Tetradec-2-enoyl-[acp] => Tetradecanoyl-[acp]. Tetradecanoyl-[acp] + NADP+ <=> trans-Tetradec-2-enoyl-[acp] + NADPH + H+ (R04967, EC 2.3.1.85, 1.3.1.-). Catalysed by fatty acid synthase, animal type: fasn; mitochondrial enoyl-[acyl-carrier protein] reductase / trans-2-enoyl-CoA reductase: mecr.
25. Tetradecanoyl-[acp] + Malonyl-[acyl-carrier protein] => 3-Oxohexadecanoyl-[acp]. Tetradecanoyl-[acp] + Malonyl-[acyl-carrier protein] <=> 3-Oxohexadecanoyl-[acp] + CO2 + Acyl-carrier protein (R04968, EC 2.3.1.179, 2.3.1.85). Catalysed by fatty acid synthase, animal type: fasn; 3-oxoacyl-[acyl-carrier-protein] synthase II: oxsm.
26. 3-Oxohexadecanoyl-[acp] => (3R)-3-Hydroxypalmitoyl-[acyl-carrier protein]. (3R)-3-Hydroxypalmitoyl-[acyl-carrier protein] + NADP+ <=> 3-Oxohexadecanoyl-[acp] + NADPH + H+ (R04543, EC 2.3.1.85). Catalysed by fatty acid synthase, animal type: fasn.
27. (3R)-3-Hydroxypalmitoyl-[acyl-carrier protein] => trans-Hexadec-2-enoyl-[acp]. (3R)-3-Hydroxypalmitoyl-[acyl-carrier protein] <=> trans-Hexadec-2-enoyl-[acp] + H2O (R04544, EC 2.3.1.85, 4.2.1.-). Catalysed by fatty acid synthase, animal type: fasn; 3-hydroxyacyl-thioester dehydratase, animal type: 133506958.
28. trans-Hexadec-2-enoyl-[acp] => Hexadecanoyl-[acp]. Hexadecanoyl-[acp] + NADP+ <=> trans-Hexadec-2-enoyl-[acp] + NADPH + H+ (R04970, EC 2.3.1.85, 1.3.1.-). Catalysed by fatty acid synthase, animal type: fasn; mitochondrial enoyl-[acyl-carrier protein] reductase / trans-2-enoyl-CoA reductase: mecr.

beta-Oxidation (module M00087, complete in this genome)
1. Palmitoyl-CoA => trans-Hexadec-2-enoyl-CoA. Palmitoyl-CoA + FAD <=> trans-Hexadec-2-enoyl-CoA + FADH2 (R01279, EC 1.3.3.6, 1.3.8.7, 1.3.8.8, 1.3.8.9). Catalysed by acyl-CoA oxidase: acox3 (133494764), acox1 (133505702); acyl-CoA dehydrogenase: acadm (133511356); long-chain-acyl-CoA dehydrogenase: acadl (133506574); very long chain acyl-CoA dehydrogenase: acadvl (133494776).
2. trans-Hexadec-2-enoyl-CoA <=> (S)-3-Hydroxyhexadecanoyl-CoA. (S)-3-Hydroxyhexadecanoyl-CoA <=> trans-Hexadec-2-enoyl-CoA + H2O (R04738, EC 4.2.1.17). Catalysed by enoyl-CoA hydratase: echs1 (133509993); enoyl-CoA hydratase / 3-hydroxyacyl-CoA dehydrogenase / 3,2-trans-enoyl-CoA isomerase: ehhadh (133511792); enoyl-CoA hydratase / long-chain 3-hydroxyacyl-CoA dehydrogenase: hadhaa (133496650), hadhab (133513355).
3. (S)-3-Hydroxyhexadecanoyl-CoA <=> 3-Oxopalmitoyl-CoA. (S)-3-Hydroxyhexadecanoyl-CoA + NAD+ <=> 3-Oxopalmitoyl-CoA + NADH + H+ (R04737, EC 1.1.1.211, 1.1.1.35). Catalysed by 3-hydroxyacyl-CoA dehydrogenase: hadh (133505757); enoyl-CoA hydratase / 3-hydroxyacyl-CoA dehydrogenase / 3,2-trans-enoyl-CoA isomerase: ehhadh; enoyl-CoA hydratase / long-chain 3-hydroxyacyl-CoA dehydrogenase: hadhaa, hadhab.
4. 3-Oxopalmitoyl-CoA <=> Tetradecanoyl-CoA + Acetyl-CoA. Tetradecanoyl-CoA + Acetyl-CoA <=> CoA + 3-Oxopalmitoyl-CoA (R03991, EC 2.3.1.16). Catalysed by acetyl-CoA acyltransferase 2: acaa2 (133499457); acetyl-CoA acyltransferase: hadhb (133496653); acetyl-CoA acyltransferase 1: acaa1 (133506171).
5. Tetradecanoyl-CoA => trans-Tetradec-2-enoyl-CoA. Tetradecanoyl-CoA + FAD <=> trans-Tetradec-2-enoyl-CoA + FADH2 (R03990, EC 1.3.3.6, 1.3.8.7, 1.3.8.8, 1.3.8.9). Catalysed by acyl-CoA oxidase: acox3, acox1; acyl-CoA dehydrogenase: acadm; long-chain-acyl-CoA dehydrogenase: acadl; very long chain acyl-CoA dehydrogenase: acadvl.
6. trans-Tetradec-2-enoyl-CoA <=> (S)-3-Hydroxytetradecanoyl-CoA. (S)-3-Hydroxytetradecanoyl-CoA <=> trans-Tetradec-2-enoyl-CoA + H2O (R04740, EC 4.2.1.17). Catalysed by enoyl-CoA hydratase: echs1; enoyl-CoA hydratase / 3-hydroxyacyl-CoA dehydrogenase / 3,2-trans-enoyl-CoA isomerase: ehhadh; enoyl-CoA hydratase / long-chain 3-hydroxyacyl-CoA dehydrogenase: hadhaa, hadhab.
7. (S)-3-Hydroxytetradecanoyl-CoA <=> 3-Oxotetradecanoyl-CoA. (S)-3-Hydroxytetradecanoyl-CoA + NAD+ <=> 3-Oxotetradecanoyl-CoA + NADH (R04739, EC 1.1.1.211, 1.1.1.35). Catalysed by 3-hydroxyacyl-CoA dehydrogenase: hadh; enoyl-CoA hydratase / 3-hydroxyacyl-CoA dehydrogenase / 3,2-trans-enoyl-CoA isomerase: ehhadh; enoyl-CoA hydratase / long-chain 3-hydroxyacyl-CoA dehydrogenase: hadhaa, hadhab.
8. 3-Oxotetradecanoyl-CoA <=> Lauroyl-CoA + Acetyl-CoA. Lauroyl-CoA + Acetyl-CoA <=> CoA + 3-Oxotetradecanoyl-CoA (R03858, EC 2.3.1.16). Catalysed by acetyl-CoA acyltransferase 2: acaa2; acetyl-CoA acyltransferase: hadhb; acetyl-CoA acyltransferase 1: acaa1.
9. Lauroyl-CoA => 2-trans-Dodecenoyl-CoA. Lauroyl-CoA + FAD <=> 2-trans-Dodecenoyl-CoA + FADH2 (R03857, EC 1.3.3.6, 1.3.8.7, 1.3.8.8). Catalysed by acyl-CoA oxidase: acox3, acox1; acyl-CoA dehydrogenase: acadm; long-chain-acyl-CoA dehydrogenase: acadl.
10. 2-trans-Dodecenoyl-CoA <=> (S)-3-Hydroxydodecanoyl-CoA. (S)-3-Hydroxydodecanoyl-CoA <=> 2-trans-Dodecenoyl-CoA + H2O (R04170, EC 4.2.1.17). Catalysed by enoyl-CoA hydratase: echs1; enoyl-CoA hydratase / 3-hydroxyacyl-CoA dehydrogenase / 3,2-trans-enoyl-CoA isomerase: ehhadh; enoyl-CoA hydratase / long-chain 3-hydroxyacyl-CoA dehydrogenase: hadhaa, hadhab.
11. (S)-3-Hydroxydodecanoyl-CoA <=> 3-Oxododecanoyl-CoA. (S)-3-Hydroxydodecanoyl-CoA + NAD+ <=> 3-Oxododecanoyl-CoA + NADH + H+ (R04741, EC 1.1.1.211, 1.1.1.35). Catalysed by 3-hydroxyacyl-CoA dehydrogenase: hadh; enoyl-CoA hydratase / 3-hydroxyacyl-CoA dehydrogenase / 3,2-trans-enoyl-CoA isomerase: ehhadh; enoyl-CoA hydratase / long-chain 3-hydroxyacyl-CoA dehydrogenase: hadhaa, hadhab.
12. 3-Oxododecanoyl-CoA <=> Decanoyl-CoA + Acetyl-CoA. Decanoyl-CoA + Acetyl-CoA <=> CoA + 3-Oxododecanoyl-CoA (R04742, EC 2.3.1.16). Catalysed by acetyl-CoA acyltransferase 2: acaa2; acetyl-CoA acyltransferase: hadhb; acetyl-CoA acyltransferase 1: acaa1.
13. Decanoyl-CoA => trans-Dec-2-enoyl-CoA. Decanoyl-CoA + FAD <=> trans-Dec-2-enoyl-CoA + FADH2 (R04754, EC 1.3.3.6, 1.3.8.7, 1.3.8.8). Catalysed by acyl-CoA oxidase: acox3, acox1; acyl-CoA dehydrogenase: acadm; long-chain-acyl-CoA dehydrogenase: acadl.
14. trans-Dec-2-enoyl-CoA <=> (S)-Hydroxydecanoyl-CoA. (S)-Hydroxydecanoyl-CoA <=> trans-Dec-2-enoyl-CoA + H2O (R04744, EC 4.2.1.17). Catalysed by enoyl-CoA hydratase: echs1; enoyl-CoA hydratase / 3-hydroxyacyl-CoA dehydrogenase / 3,2-trans-enoyl-CoA isomerase: ehhadh; enoyl-CoA hydratase / long-chain 3-hydroxyacyl-CoA dehydrogenase: hadhaa, hadhab.
15. (S)-Hydroxydecanoyl-CoA <=> 3-Oxodecanoyl-CoA. (S)-Hydroxydecanoyl-CoA + NAD+ <=> 3-Oxodecanoyl-CoA + NADH + H+ (R04743, EC 1.1.1.211, 1.1.1.35). Catalysed by 3-hydroxyacyl-CoA dehydrogenase: hadh; enoyl-CoA hydratase / 3-hydroxyacyl-CoA dehydrogenase / 3,2-trans-enoyl-CoA isomerase: ehhadh; enoyl-CoA hydratase / long-chain 3-hydroxyacyl-CoA dehydrogenase: hadhaa, hadhab.
16. 3-Oxodecanoyl-CoA <=> Octanoyl-CoA + Acetyl-CoA. Octanoyl-CoA + Acetyl-CoA <=> CoA + 3-Oxodecanoyl-CoA (R03778, EC 2.3.1.16). Catalysed by acetyl-CoA acyltransferase 2: acaa2; acetyl-CoA acyltransferase: hadhb; acetyl-CoA acyltransferase 1: acaa1.
17. Octanoyl-CoA => trans-Oct-2-enoyl-CoA. Octanoyl-CoA + FAD <=> trans-Oct-2-enoyl-CoA + FADH2 (R03777, EC 1.3.3.6, 1.3.8.7, 1.3.8.8). Catalysed by acyl-CoA oxidase: acox3, acox1; acyl-CoA dehydrogenase: acadm; long-chain-acyl-CoA dehydrogenase: acadl.
18. trans-Oct-2-enoyl-CoA <=> (S)-3-Hydroxyoctanoyl-CoA. (S)-3-Hydroxyoctanoyl-CoA <=> trans-Oct-2-enoyl-CoA + H2O (R04746, EC 4.2.1.17). Catalysed by enoyl-CoA hydratase: echs1; enoyl-CoA hydratase / 3-hydroxyacyl-CoA dehydrogenase / 3,2-trans-enoyl-CoA isomerase: ehhadh; enoyl-CoA hydratase / long-chain 3-hydroxyacyl-CoA dehydrogenase: hadhaa, hadhab.
19. (S)-3-Hydroxyoctanoyl-CoA <=> 3-Oxooctanoyl-CoA. (S)-3-Hydroxyoctanoyl-CoA + NAD+ <=> 3-Oxooctanoyl-CoA + NADH + H+ (R04745, EC 1.1.1.211, 1.1.1.35). Catalysed by 3-hydroxyacyl-CoA dehydrogenase: hadh; enoyl-CoA hydratase / 3-hydroxyacyl-CoA dehydrogenase / 3,2-trans-enoyl-CoA isomerase: ehhadh; enoyl-CoA hydratase / long-chain 3-hydroxyacyl-CoA dehydrogenase: hadhaa, hadhab.
20. 3-Oxooctanoyl-CoA <=> Hexanoyl-CoA + Acetyl-CoA. Hexanoyl-CoA + Acetyl-CoA <=> CoA + 3-Oxooctanoyl-CoA (R04747, EC 2.3.1.16). Catalysed by acetyl-CoA acyltransferase 2: acaa2; acetyl-CoA acyltransferase: hadhb; acetyl-CoA acyltransferase 1: acaa1.
21. Hexanoyl-CoA => trans-Hex-2-enoyl-CoA. Hexanoyl-CoA + FAD <=> trans-Hex-2-enoyl-CoA + FADH2 (R04751, EC 1.3.3.6, 1.3.8.1, 1.3.8.5, 1.3.8.7, 1.3.8.8). Catalysed by acyl-CoA oxidase: acox3, acox1; butyryl-CoA dehydrogenase: acads (133490877); acyl-CoA dehydrogenase: acadm; long-chain-acyl-CoA dehydrogenase: acadl; short-chain 2-methylacyl-CoA dehydrogenase: acadsb (133495728).
22. trans-Hex-2-enoyl-CoA <=> (S)-Hydroxyhexanoyl-CoA. (S)-Hydroxyhexanoyl-CoA <=> trans-Hex-2-enoyl-CoA + H2O (R04749, EC 4.2.1.17). Catalysed by enoyl-CoA hydratase: echs1; enoyl-CoA hydratase / 3-hydroxyacyl-CoA dehydrogenase / 3,2-trans-enoyl-CoA isomerase: ehhadh; enoyl-CoA hydratase / long-chain 3-hydroxyacyl-CoA dehydrogenase: hadhaa, hadhab.
23. (S)-Hydroxyhexanoyl-CoA <=> 3-Oxohexanoyl-CoA. (S)-Hydroxyhexanoyl-CoA + NAD+ <=> 3-Oxohexanoyl-CoA + NADH + H+ (R04748, EC 1.1.1.211, 1.1.1.35). Catalysed by 3-hydroxyacyl-CoA dehydrogenase: hadh; enoyl-CoA hydratase / 3-hydroxyacyl-CoA dehydrogenase / 3,2-trans-enoyl-CoA isomerase: ehhadh; enoyl-CoA hydratase / long-chain 3-hydroxyacyl-CoA dehydrogenase: hadhaa, hadhab.
24. 3-Oxohexanoyl-CoA <=> Butanoyl-CoA + Acetyl-CoA. Acetyl-CoA + Butanoyl-CoA <=> CoA + 3-Oxohexanoyl-CoA (R01177, EC 2.3.1.16, 2.3.1.9). Catalysed by acetyl-CoA C-acetyltransferase: acat1 (133492033), acat2 (133496736); acetyl-CoA acyltransferase 2: acaa2; acetyl-CoA acyltransferase: hadhb; acetyl-CoA acyltransferase 1: acaa1.
25. Butanoyl-CoA <=> Crotonoyl-CoA. Butanoyl-CoA + FAD <=> FADH2 + Crotonoyl-CoA (R01175, EC 1.3.3.6, 1.3.8.1, 1.3.8.7). Catalysed by acyl-CoA oxidase: acox3, acox1; butyryl-CoA dehydrogenase: acads; acyl-CoA dehydrogenase: acadm; short-chain 2-methylacyl-CoA dehydrogenase: acadsb.
26. Crotonoyl-CoA <=> (S)-3-Hydroxybutanoyl-CoA. (S)-3-Hydroxybutanoyl-CoA <=> Crotonoyl-CoA + H2O (R03026, EC 4.2.1.17). Catalysed by enoyl-CoA hydratase: echs1; enoyl-CoA hydratase / 3-hydroxyacyl-CoA dehydrogenase / 3,2-trans-enoyl-CoA isomerase: ehhadh; enoyl-CoA hydratase / long-chain 3-hydroxyacyl-CoA dehydrogenase: hadhaa, hadhab.
27. (S)-3-Hydroxybutanoyl-CoA <=> Acetoacetyl-CoA. (S)-3-Hydroxybutanoyl-CoA + NAD+ <=> Acetoacetyl-CoA + NADH + H+ (R01975, EC 1.1.1.35). Catalysed by 3-hydroxyacyl-CoA dehydrogenase: hadh; enoyl-CoA hydratase / 3-hydroxyacyl-CoA dehydrogenase / 3,2-trans-enoyl-CoA isomerase: ehhadh.
28. Acetoacetyl-CoA <=> Acetyl-CoA. 2 Acetyl-CoA <=> CoA + Acetoacetyl-CoA (R00238, EC 2.3.1.16, 2.3.1.9). Catalysed by acetyl-CoA C-acetyltransferase: acat1, acat2; acetyl-CoA acyltransferase 2: acaa2; acetyl-CoA acyltransferase: hadhb; acetyl-CoA acyltransferase 1: acaa1.

Fatty acid elongation in mitochondria (module M00085, complete in this genome)
1. Acyl-CoA + Acetyl-CoA => 3-Oxoacyl-CoA. Acyl-CoA + Acetyl-CoA <=> CoA + 3-Oxoacyl-CoA (R00391, EC 2.3.1.16). Catalysed by acetyl-CoA acyltransferase 2: acaa2; acetyl-CoA acyltransferase: hadhb.
2. 3-Oxoacyl-CoA => (3S)-3-Hydroxyacyl-CoA. (3S)-3-Hydroxyacyl-CoA + NAD+ <=> 3-Oxoacyl-CoA + NADH + H+ (R01778, EC 1.1.1.211, 1.1.1.35). Catalysed by 3-hydroxyacyl-CoA dehydrogenase: hadh; enoyl-CoA hydratase / long-chain 3-hydroxyacyl-CoA dehydrogenase: hadhaa, hadhab.
3. (3S)-3-Hydroxyacyl-CoA => trans-2,3-Dehydroacyl-CoA. (3S)-3-Hydroxyacyl-CoA <=> trans-2,3-Dehydroacyl-CoA + H2O (R02685, EC 4.2.1.17). Catalysed by enoyl-CoA hydratase: echs1; enoyl-CoA hydratase / long-chain 3-hydroxyacyl-CoA dehydrogenase: hadhaa, hadhab.
4. trans-2,3-Dehydroacyl-CoA => Acyl-CoA. Acyl-CoA + NADP+ <=> trans-2,3-Dehydroacyl-CoA + NADPH + H+ (R07162, EC 1.3.1.38). Catalysed by mitochondrial enoyl-[acyl-carrier protein] reductase / trans-2-enoyl-CoA reductase: mecr.
5. From the substrate of step 1: Butanoyl-CoA + Acetyl-CoA <=> 3-Oxohexanoyl-CoA. Reaction R01177 (acat1, acat2, acaa2, hadhb, acaa1), as in step 24 of module M00087.
6. 3-Oxohexanoyl-CoA <=> (S)-Hydroxyhexanoyl-CoA. Reaction R04748 (hadh, ehhadh, hadhaa, hadhab), as in step 23 of module M00087.
7. (S)-Hydroxyhexanoyl-CoA <=> trans-Hex-2-enoyl-CoA. Reaction R04749 (echs1, ehhadh, hadhaa, hadhab), as in step 22 of module M00087.
8. trans-Hex-2-enoyl-CoA => Hexanoyl-CoA. trans-Hex-2-enoyl-CoA + NADPH + H+ <=> Hexanoyl-CoA + NADP+ (R06985, EC 1.3.1.38). Catalysed by mitochondrial enoyl-[acyl-carrier protein] reductase / trans-2-enoyl-CoA reductase: mecr.
9. Hexanoyl-CoA + Acetyl-CoA <=> 3-Oxooctanoyl-CoA. Reaction R04747 (acaa2, hadhb, acaa1), as in step 20 of module M00087.
10. 3-Oxooctanoyl-CoA <=> (S)-3-Hydroxyoctanoyl-CoA. Reaction R04745 (hadh, ehhadh, hadhaa, hadhab), as in step 19 of module M00087.
11. (S)-3-Hydroxyoctanoyl-CoA <=> trans-Oct-2-enoyl-CoA. Reaction R04746 (echs1, ehhadh, hadhaa, hadhab), as in step 18 of module M00087.
12. trans-Oct-2-enoyl-CoA => Octanoyl-CoA. Octanoyl-CoA + NADP+ <=> trans-Oct-2-enoyl-CoA + NADPH + H+ (R03776, EC 1.3.1.38). Catalysed by mitochondrial enoyl-[acyl-carrier protein] reductase / trans-2-enoyl-CoA reductase: mecr.
13. Octanoyl-CoA + Acetyl-CoA <=> 3-Oxodecanoyl-CoA. Reaction R03778 (acaa2, hadhb, acaa1), as in step 16 of module M00087.
14. 3-Oxodecanoyl-CoA <=> (S)-Hydroxydecanoyl-CoA. Reaction R04743 (hadh, ehhadh, hadhaa, hadhab), as in step 15 of module M00087.
15. (S)-Hydroxydecanoyl-CoA <=> trans-Dec-2-enoyl-CoA. Reaction R04744 (echs1, ehhadh, hadhaa, hadhab), as in step 14 of module M00087.
16. trans-Dec-2-enoyl-CoA => Decanoyl-CoA. Decanoyl-CoA + NADP+ <=> trans-Dec-2-enoyl-CoA + NADPH + H+ (R04753, EC 1.3.1.38). Catalysed by mitochondrial enoyl-[acyl-carrier protein] reductase / trans-2-enoyl-CoA reductase: mecr.
17. Decanoyl-CoA + Acetyl-CoA <=> 3-Oxododecanoyl-CoA. Reaction R04742 (acaa2, hadhb, acaa1), as in step 12 of module M00087.
18. 3-Oxododecanoyl-CoA <=> (S)-3-Hydroxydodecanoyl-CoA. Reaction R04741 (hadh, ehhadh, hadhaa, hadhab), as in step 11 of module M00087.
19. (S)-3-Hydroxydodecanoyl-CoA <=> 2-trans-Dodecenoyl-CoA. Reaction R04170 (echs1, ehhadh, hadhaa, hadhab), as in step 10 of module M00087.
20. 2-trans-Dodecenoyl-CoA => Lauroyl-CoA. Lauroyl-CoA + NADP+ <=> 2-trans-Dodecenoyl-CoA + NADPH + H+ (R03856, EC 1.3.1.38). Catalysed by mitochondrial enoyl-[acyl-carrier protein] reductase / trans-2-enoyl-CoA reductase: mecr.
21. Lauroyl-CoA + Acetyl-CoA <=> 3-Oxotetradecanoyl-CoA. Reaction R03858 (acaa2, hadhb, acaa1), as in step 8 of module M00087.
22. 3-Oxotetradecanoyl-CoA <=> (S)-3-Hydroxytetradecanoyl-CoA. Reaction R04739 (hadh, ehhadh, hadhaa, hadhab), as in step 7 of module M00087.
23. (S)-3-Hydroxytetradecanoyl-CoA <=> trans-Tetradec-2-enoyl-CoA. Reaction R04740 (echs1, ehhadh, hadhaa, hadhab), as in step 6 of module M00087.
24. trans-Tetradec-2-enoyl-CoA => Tetradecanoyl-CoA. Tetradecanoyl-CoA + NADP+ <=> trans-Tetradec-2-enoyl-CoA + NADPH + H+ (R03989, EC 1.3.1.38). Catalysed by mitochondrial enoyl-[acyl-carrier protein] reductase / trans-2-enoyl-CoA reductase: mecr.
25. Tetradecanoyl-CoA + Acetyl-CoA <=> 3-Oxopalmitoyl-CoA. Reaction R03991 (acaa2, hadhb, acaa1), as in step 4 of module M00087.
26. 3-Oxopalmitoyl-CoA <=> (S)-3-Hydroxyhexadecanoyl-CoA. Reaction R04737 (hadh, ehhadh, hadhaa, hadhab), as in step 3 of module M00087.
27. (S)-3-Hydroxyhexadecanoyl-CoA <=> trans-Hexadec-2-enoyl-CoA. Reaction R04738 (echs1, ehhadh, hadhaa, hadhab), as in step 2 of module M00087.
28. trans-Hexadec-2-enoyl-CoA => Palmitoyl-CoA. Palmitoyl-CoA + NADP+ <=> trans-Hexadec-2-enoyl-CoA + NADPH + H+ (R01278, EC 1.3.1.38). Catalysed by mitochondrial enoyl-[acyl-carrier protein] reductase / trans-2-enoyl-CoA reductase: mecr.

beta-Oxidation, peroxisome, VLCFA (module M00861, complete in this genome)
1. (6Z,9Z,12Z,15Z,18Z,21Z)-Tetracosahexaenoyl-CoA => (2E,6Z,9Z,12Z,15Z,18Z,21Z)-Tetracosaheptaenoyl-CoA. (6Z,9Z,12Z,15Z,18Z,21Z)-Tetracosahexaenoyl-CoA + Oxygen <=> (2E,6Z,9Z,12Z,15Z,18Z,21Z)-Tetracosaheptaenoyl-CoA + Hydrogen peroxide (R07934, EC 1.3.3.6). Catalysed by acyl-CoA oxidase: acox3, acox1.
2. (2E,6Z,9Z,12Z,15Z,18Z,21Z)-Tetracosaheptaenoyl-CoA => (3R,6Z,9Z,12Z,15Z,18Z,21Z)-3-Hydroxytetracosahexaenoyl-CoA. (3R,6Z,9Z,12Z,15Z,18Z,21Z)-3-Hydroxytetracosahexaenoyl-CoA <=> (2E,6Z,9Z,12Z,15Z,18Z,21Z)-Tetracosaheptaenoyl-CoA + H2O (R07935, EC 4.2.1.119). Catalysed by (3R)-3-hydroxyacyl-CoA dehydrogenase / 3a,7a,12a-trihydroxy-5b-cholest-24-enoyl-CoA hydratase / enoyl-CoA hydratase 2: hsd17b4 (133499412).
3. (3R,6Z,9Z,12Z,15Z,18Z,21Z)-3-Hydroxytetracosahexaenoyl-CoA => (6Z,9Z,12Z,15Z,18Z,21Z)-3-Oxotetracosahexaenoyl-CoA. (3R,6Z,9Z,12Z,15Z,18Z,21Z)-3-Hydroxytetracosahexaenoyl-CoA + NAD+ <=> (6Z,9Z,12Z,15Z,18Z,21Z)-3-Oxotetracosahexaenoyl-CoA + NADH + H+ (R07936, EC 1.1.1.-). Catalysed by (3R)-3-hydroxyacyl-CoA dehydrogenase / 3a,7a,12a-trihydroxy-5b-cholest-24-enoyl-CoA hydratase / enoyl-CoA hydratase 2: hsd17b4.
4. (6Z,9Z,12Z,15Z,18Z,21Z)-3-Oxotetracosahexaenoyl-CoA => (4Z,7Z,10Z,13Z,16Z,19Z)-Docosahexaenoyl-CoA. (4Z,7Z,10Z,13Z,16Z,19Z)-Docosahexaenoyl-CoA + Acetyl-CoA <=> CoA + (6Z,9Z,12Z,15Z,18Z,21Z)-3-Oxotetracosahexaenoyl-CoA (R07937, EC 2.3.1.16, 2.3.1.176). Catalysed by acetyl-CoA acyltransferase 1: acaa1; sterol carrier protein 2: scp2a (133510620).
5. New starting compound: (6Z,9Z,12Z,15Z,18Z)-Tetracosapentaenoyl-CoA => (2E,6Z,9Z,12Z,15Z,18Z)-Tetracosahexaenoyl-CoA. (6Z,9Z,12Z,15Z,18Z)-Tetracosapentaenoyl-CoA + Oxygen <=> (2E,6Z,9Z,12Z,15Z,18Z)-Tetracosahexaenoyl-CoA + Hydrogen peroxide (R07950, EC 1.3.3.6). Catalysed by acyl-CoA oxidase: acox3, acox1.
6. (2E,6Z,9Z,12Z,15Z,18Z)-Tetracosahexaenoyl-CoA => (3R,6Z,9Z,12Z,15Z,18Z)-3-Hydroxytetracosapentaenoyl-CoA. (3R,6Z,9Z,12Z,15Z,18Z)-3-Hydroxytetracosapentaenoyl-CoA <=> (2E,6Z,9Z,12Z,15Z,18Z)-Tetracosahexaenoyl-CoA + H2O (R07951, EC 4.2.1.119). Catalysed by (3R)-3-hydroxyacyl-CoA dehydrogenase / 3a,7a,12a-trihydroxy-5b-cholest-24-enoyl-CoA hydratase / enoyl-CoA hydratase 2: hsd17b4.
7. (3R,6Z,9Z,12Z,15Z,18Z)-3-Hydroxytetracosapentaenoyl-CoA => (6Z,9Z,12Z,15Z,18Z)-3-Oxotetracosapentaenoyl-CoA. (3R,6Z,9Z,12Z,15Z,18Z)-3-Hydroxytetracosapentaenoyl-CoA + NAD+ <=> (6Z,9Z,12Z,15Z,18Z)-3-Oxotetracosapentaenoyl-CoA + NADH + H+ (R07952, EC 1.1.1.-). Catalysed by (3R)-3-hydroxyacyl-CoA dehydrogenase / 3a,7a,12a-trihydroxy-5b-cholest-24-enoyl-CoA hydratase / enoyl-CoA hydratase 2: hsd17b4.
8. (6Z,9Z,12Z,15Z,18Z)-3-Oxotetracosapentaenoyl-CoA => (4Z,7Z,10Z,13Z,16Z)-Docosapentaenoyl-CoA. (4Z,7Z,10Z,13Z,16Z)-Docosapentaenoyl-CoA + Acetyl-CoA <=> CoA + (6Z,9Z,12Z,15Z,18Z)-3-Oxotetracosapentaenoyl-CoA (R07953, EC 2.3.1.16, 2.3.1.176). Catalysed by acetyl-CoA acyltransferase 1: acaa1; sterol carrier protein 2: scp2a.

Fatty acid biosynthesis, initiation (module M00082, complete in this genome)
1. Acetyl-CoA => Malonyl-CoA. ATP + Acetyl-CoA + HCO3- <=> ADP + Orthophosphate + Malonyl-CoA (R00742, EC 6.4.1.2). Catalysed by acetyl-CoA carboxylase / biotin carboxylase 1: acaca (133491610).
2. Malonyl-CoA => Malonyl-[acyl-carrier protein]. Malonyl-CoA + Acyl-carrier protein <=> CoA + Malonyl-[acyl-carrier protein] (R01626, EC 2.3.1.39, 2.3.1.85). Catalysed by [acyl-carrier-protein] S-malonyltransferase: mcat (133493686); fatty acid synthase, animal type: fasn.
3. From the substrate of step 1: Acetyl-CoA => Acetyl-[acyl-carrier protein]. Acetyl-CoA + Acyl-carrier protein <=> CoA + Acetyl-[acyl-carrier protein] (R01624, EC 2.3.1.85). Catalysed by fatty acid synthase, animal type: fasn.
4. Acetyl-[acyl-carrier protein] + Malonyl-[acyl-carrier protein] => Acetoacetyl-[acp]. Reaction R04355 (fasn, oxsm), as in step 1 of module M00083.

Further reactions
* Hexadecanoic acid => Palmitoyl-CoA. ATP + Hexadecanoic acid + CoA <=> AMP + Palmitoyl-CoA + Diphosphate (R01280, EC 6.2.1.3). Catalysed by long-chain-fatty-acid---CoA ligase: acsl6 (133491684), acsl5 (133495314), acsl2 (133499187), acsl3a (133505174), acsl1a (133505899), acsl4a (133508333), 133509166, acsl3b (133510827); long-chain-fatty-acid---CoA ligase: 133499197, acsbg2 (133503005).
* Hexadecanoyl-[acp] => Hexadecanoic acid. Hexadecanoyl-[acp] + H2O <=> Acyl-carrier protein + Hexadecanoic acid (R01706, EC 2.3.1.85). Catalysed by fatty acid synthase, animal type: fasn.
* Hexadecanoyl-[acp] => 3-Oxostearoyl-[acp]. Hexadecanoyl-[acp] + Malonyl-[acyl-carrier protein] <=> 3-Oxostearoyl-[acp] + Acyl-carrier protein + CO2 (R07762, EC 2.3.1.179, 2.3.1.199). Catalysed by 3-oxoacyl-[acyl-carrier-protein] synthase II: oxsm; elongation of very long chain fatty acids protein 6: 133506100, elovl6 (133508305).
* Palmitoyl-CoA => Hexadecanoic acid. Palmitoyl-CoA + H2O <=> CoA + Hexadecanoic acid (R01274, EC 3.1.2.22). Catalysed by palmitoyl-protein thioesterase: ppt1 (133492735), ppt2b (133500854), 133501055.
* Palmitoyl-CoA => 3-Oxostearoyl-CoA. Malonyl-CoA + Palmitoyl-CoA <=> 3-Oxostearoyl-CoA + CoA + CO2 (R07758, EC 2.3.1.199). Catalysed by elongation of very long chain fatty acids protein 6: 133506100, elovl6.
* 3-Oxostearoyl-CoA => 3-Hydroxyoctadecanoyl-CoA. 3-Oxostearoyl-CoA + NADPH + H+ <=> 3-Hydroxyoctadecanoyl-CoA + NADP+ (R07759, EC 1.1.1.330). Catalysed by 17beta-estradiol 17-dehydrogenase / very-long-chain 3-oxoacyl-CoA reductase: hsd20b2 (133491587), hsd17b12b (133498397), hsd17b12a (133502394).
* 3-Hydroxyoctadecanoyl-CoA => (2E)-Octadecenoyl-CoA. 3-Hydroxyoctadecanoyl-CoA <=> (2E)-Octadecenoyl-CoA + H2O (R07760, EC 4.2.1.134). Catalysed by very-long-chain (3R)-3-hydroxyacyl-CoA dehydratase: hacd1 (133492560), hacd4 (133494743), 133498627, hacd3 (133502126), hacd2 (133512639).
* (2E)-Octadecenoyl-CoA => Stearoyl-CoA. (2E)-Octadecenoyl-CoA + NADPH + H+ <=> Stearoyl-CoA + NADP+ (R07761, EC 1.3.1.93). Catalysed by very-long-chain enoyl-CoA reductase: tecrb (133506199), 133514239.
* Links Stearoyl-CoA and Oleoyl-CoA. Stearoyl-CoA + 2 Ferrocytochrome b5 + Oxygen + 2 H+ <=> Oleoyl-CoA + 2 Ferricytochrome b5 + 2 H2O (R02222, EC 1.14.19.1). Catalysed by stearoyl-CoA desaturase (Delta-9 desaturase): 133495179, scdb (133509529).
* Linoleoyl-CoA => gamma-Linolenoyl-CoA. Linoleoyl-CoA + 2 Ferrocytochrome b5 + Oxygen + 2 H+ <=> gamma-Linolenoyl-CoA + 2 Ferricytochrome b5 + 2 H2O (R03814, EC 1.14.19.3). Catalysed by acyl-CoA 6-desaturase (Delta-6 desaturase): fads2 (133502004).
* (9Z,12Z,15Z)-Octadecatrienoyl-CoA => (6Z,9Z,12Z,15Z)-Octadecatetraenoyl-CoA. (9Z,12Z,15Z)-Octadecatrienoyl-CoA + 2 Ferrocytochrome b5 + Oxygen + 2 H+ <=> (6Z,9Z,12Z,15Z)-Octadecatetraenoyl-CoA + 2 Ferricytochrome b5 + 2 H2O (R07933, EC 1.14.19.3). Catalysed by acyl-CoA 6-desaturase (Delta-6 desaturase): fads2.
* Oleoyl-CoA => (6Z,9Z)-Octadecadienoyl-CoA. Oleoyl-CoA + 2 Ferrocytochrome b5 + Oxygen + 2 H+ <=> (6Z,9Z)-Octadecadienoyl-CoA + 2 Ferricytochrome b5 + 2 H2O (R12167, EC 1.14.19.3). Catalysed by acyl-CoA 6-desaturase (Delta-6 desaturase): fads2.
* L-Palmitoylcarnitine => Palmitoyl-CoA. Palmitoyl-CoA + L-Carnitine <=> CoA + L-Palmitoylcarnitine (R01923, EC 2.3.1.21). Catalysed by carnitine O-palmitoyltransferase 1, liver isoform: 133495594, cpt1ab (133501804), cpt1b (133502731), cpt1a2b (133514160); carnitine O-palmitoyltransferase 2: cpt2 (133503908).
* (9Z,12Z,15Z,18Z,21Z)-Tetracosapentaenoyl-CoA => (6Z,9Z,12Z,15Z,18Z,21Z)-Tetracosahexaenoyl-CoA. (9Z,12Z,15Z,18Z,21Z)-Tetracosapentaenoyl-CoA + 2 Ferrocytochrome b5 + Oxygen + 2 H+ <=> (6Z,9Z,12Z,15Z,18Z,21Z)-Tetracosahexaenoyl-CoA + 2 Ferricytochrome b5 + 2 H2O (R11110, EC 1.14.19.3). Catalysed by acyl-CoA 6-desaturase (Delta-6 desaturase): fads2.
* (9Z,12Z,15Z,18Z)-Tetracosatetraenoyl-CoA => (6Z,9Z,12Z,15Z,18Z)-Tetracosapentaenoyl-CoA. (9Z,12Z,15Z,18Z)-Tetracosatetraenoyl-CoA + 2 Ferrocytochrome b5 + Oxygen + 2 H+ <=> (6Z,9Z,12Z,15Z,18Z)-Tetracosapentaenoyl-CoA + 2 Ferricytochrome b5 + 2 H2O (R11111, EC 1.14.19.3). Catalysed by acyl-CoA 6-desaturase (Delta-6 desaturase): fads2.
* Icosenoyl-CoA => (8Z,11Z)-Icosadienoyl-CoA. Icosenoyl-CoA + 2 Ferrocytochrome b5 + Oxygen + 2 H+ <=> (8Z,11Z)-Icosadienoyl-CoA + 2 Ferricytochrome b5 + 2 H2O (R12168, EC 1.14.19.3). Catalysed by acyl-CoA 6-desaturase (Delta-6 desaturase): fads2.
* (11Z,14Z,17Z)-Icosatrienoyl-CoA => (8Z,11Z,14Z,17Z)-Icosatetraenoyl-CoA. (11Z,14Z,17Z)-Icosatrienoyl-CoA + 2 Ferrocytochrome b5 + Oxygen + 2 H+ <=> (8Z,11Z,14Z,17Z)-Icosatetraenoyl-CoA + 2 Ferricytochrome b5 + 2 H2O (R12170, EC 1.14.19.3). Catalysed by acyl-CoA 6-desaturase (Delta-6 desaturase): fads2.
* (11Z,14Z)-Icosadienoyl-CoA => 8,11,14-Eicosatrienoyl-CoA. (11Z,14Z)-Icosadienoyl-CoA + 2 Ferrocytochrome b5 + Oxygen + 2 H+ <=> 8,11,14-Eicosatrienoyl-CoA + 2 Ferricytochrome b5 + 2 H2O (R12171, EC 1.14.19.3). Catalysed by acyl-CoA 6-desaturase (Delta-6 desaturase): fads2.
* Malonate => Malonyl-CoA. ATP + Malonate + CoA <=> AMP + Diphosphate + Malonyl-CoA (R12300, EC 6.2.1.76, 6.2.1.-). Catalysed by malonyl-CoA/methylmalonyl-CoA synthetase: acsf3 (133498296).

Other genes on the map
* elovl5 (133509408): elongation of very long chain fatty acids protein 5 [K10244; EC 2.3.1.199]
* elovl1b (133503604): elongation of very long chain fatty acids protein 1 [K10247; EC 2.3.1.199]
* elovl1a (133511028): elongation of very long chain fatty acids protein 1 [K10247; EC 2.3.1.199]
* elovl8b (133503708): ELOVL fatty acid elongase 8b [K10249; EC 2.3.1.199]
* 133511519: elongation of very long chain fatty acids protein 4-like [K10249; EC 2.3.1.199]
* elovl7a (133499937): elongation of very long chain fatty acids protein 7 [K10250; EC 2.3.1.199]
* hsd17b8 (133500347): estradiol 17-beta-dehydrogenase 8 isoform X1 [K13370; EC 1.1.1.62, 1.1.1.239]

Modules complete in this genome
* beta-Oxidation, acyl-CoA synthesis (M00086)
* Fatty acid elongation in endoplasmic reticulum (M00415)
* Fatty acid biosynthesis, initiation (M00082)
* Fatty acid biosynthesis, elongation (M00083)
* Fatty acid elongation in mitochondria (M00085)
* beta-Oxidation (M00087)
* beta-Oxidation, peroxisome, VLCFA (M00861)
